One subsystem of filtered-Reactions.tbl (DriesClose/Validation-PaRMMoSaHN), a genome-scale metabolic model of an organism or community that the file does not name: 3 reactions and 2 genes.

reaction | equation | compartment | EC | gene rule | PMID
UDPglucose 4-epimerase | UDP-glucose <=> UDP-galactose | cytosol | 5.1.3.2 | EGBHEG_07370 or EGBHEG_09190 | -
UDP-N-acetyl-D-glucosamine 4-epimerase | UDP-N-acetylglucosamine <=> UDP-N-acetyl-D-galactosamine | cytosol | 5.1.3.7 | EGBHEG_07370 or EGBHEG_09190 | -
dTDPglucose 4-epimerase | dTDPglucose <=> dTDP-galactose | cytosol | 5.1.3.2 | EGBHEG_07370 or EGBHEG_09190 | -

Genes: EGBHEG_07370, EGBHEG_09190

Subsystem: D-galactose detoxification